Cardiolipin Biosynthesis CL(18:2(9Z,11Z)/18:2(9Z,12Z)/16:0/18:1(9Z)) (PW299765)

Organism: Mus musculus
Category: Metabolic
Propagated by homology from PW218249

Description:
Cardiolipin (CL) is an important component of the inner mitochondrial membrane where it constitutes about 20% of the total lipid composition. It is essential for the optimal function of numerous enzymes that are involved in mitochondrial energy metabolism (Wikipedia). Cardiolipin biosynthesis occurs mainly in the mitochondria, but there also exists an alternative synthesis route for CDP-diacylglycerol that takes place in the endoplasmic reticulum. This second route may supplement this pathway. All membrane-localized enzymes are coloured dark green in the image. First, dihydroxyacetone phosphate (or glycerone phosphate) from glycolysis is used by the cytosolic enzyme glycerol-3-phosphate dehydrogenase [NAD(+)] to synthesize sn-glycerol 3-phosphate. Second, the mitochondrial outer membrane enzyme glycerol-3-phosphate acyltransferase esterifies an acyl-group to the sn-1 position of sn-glycerol 3-phosphate to form 1-acyl-sn-glycerol 3-phosphate (lysophosphatidic acid or LPA). Third, the enzyme 1-acyl-sn-glycerol-3-phosphate acyltransferase converts LPA into phosphatidic acid (PA or 1,2-diacyl-sn-glycerol 3-phosphate) by esterifying an acyl-group to the sn-2 position of the glycerol backbone. PA is then transferred to the inner mitochondrial membrane to continue cardiolipin synthesis. Fourth, magnesium-dependent phosphatidate cytidylyltransferase catalyzes the conversion of PA into CDP-diacylglycerol. Fifth, CDP-diacylglycerol--glycerol-3-phosphate 3-phosphatidyltransferase synthesizes phosphatidylglycerophosphate (PGP). Sixth, phosphatidylglycerophosphatase and protein-tyrosine phosphatase dephosphorylates PGP to form phosphatidylglycerol (PG). Last, cardiolipin synthase catalyzes the synthesis of cardiolipin by transferring a phosphatidyl group from a second CDP-diacylglycerol to PG. It requires a divalent metal cation cofactor.

Reactions among these elements:
1. Dihydroxyacetone phosphate + NADH => Glycerol 3-phosphate + NAD; catalyst: Glycerol-3-phosphate dehydrogenase [NAD(+)], cytoplasmic (Gpd1)

Proteins:
Glycerol-3-phosphate dehydrogenase [NAD(+)], cytoplasmic (Gpd1, P13707); Glycerol-3-phosphate dehydrogenase [NAD(+)], cytoplasmic (Gpd1, Q5DTS5); Glycerol-3-phosphate acyltransferase

Genes in the diagram:
Gpam

Metabolites:
(9Z,11Z)-Octadecadienoyl-CoA; Coenzyme A; Dihydroxyacetone phosphate; Glycerol 3-phosphate; Hydrogen Ion; NAD; NADH